Reactions with no subsystem in an organism or community that the file does not name (part 1 of 2)
Subsystem of C_reinhardtii_iCre1355_auto (ankueken/network_reduction_by_balanced_complexes), a genome-scale metabolic model of an organism or community that the file does not name. It holds 432 reactions.

1. ALATAH
   L-Alanyl-tRNA(Ala) + H2O -> L-Alanine + TRNA(Ala)  (cytosol)

2. ALAAT_f
   2-Oxoglutarate + L-Alanine -> L-Glutamate + Pyruvate  (cytosol)

3. AOTA_f
   N-Acetyl-L-glutamate 5-semialdehyde + L-Glutamate -> N2-Acetyl-L-ornithine + 2-Oxoglutarate  (cytosol)

4. GACT_f
   N2-Acetyl-L-ornithine + L-Glutamate -> N-Acetyl-L-glutamate + Ornithine  (cytosol)

5. AGK
   N-Acetyl-L-glutamate + ATP C10H12N5O13P3 -> N-Acetyl-L-glutamyl 5-phosphate + ADP C10H12N5O10P2  (cytosol)

6. AGGPR
   N-Acetyl-L-glutamyl 5-phosphate + H+ + NADPH -> N-Acetyl-L-glutamate 5-semialdehyde + NADP+ + Phosphate  (cytosol)

7. GACT_b
   N-Acetyl-L-glutamate + Ornithine -> N2-Acetyl-L-ornithine + L-Glutamate  (cytosol)

8. AODAA
   N2-Acetyl-L-ornithine + H2O -> Acetate + Ornithine  (cytosol)

9. BCACT_f
   Acetate + Butanoyl-CoA -> Acetyl-CoA + Butyrate (n-C4:0)  (cytosol)

10. AAAT
   Acetyl-CoA + L-Glutamate -> N-Acetyl-L-glutamate + CoA + H+  (cytosol)

11. ACACT
   2 Acetyl-CoA -> Acetoacetyl-CoA + CoA  (cytosol)

12. ACDHi
   Acetyl-CoA + 2 H+ + 2 NADH -> CoA + Ethanol + 2 NAD+  (cytosol)

13. IPMS
   3-Methyl-2-oxobutanoate + Acetyl-CoA + H2O -> 3-Carboxy-3-hydroxy-4-methylpentanoate + CoA + H+  (cytosol)

14. IMDHT_f
   3-Carboxy-3-hydroxy-4-methylpentanoate -> 2-Isopropylmaleate + H2O  (cytosol)

15. IMDHT_3c2hmp_f
   2-Isopropylmaleate + H2O -> 3-Carboxy-2-hydroxy-4-methylpentanoate  (cytosol)

16. IMDH
   3-Carboxy-2-hydroxy-4-methylpentanoate + NAD+ -> 3-Carboxy-4-methyl-2-oxopentanoate + H+ + NADH  (cytosol)

17. MOPC
   3-Carboxy-4-methyl-2-oxopentanoate + H+ -> 4-Methyl-2-oxopentanoate + CO2  (cytosol)

18. BCTA_glu_b
   4-Methyl-2-oxopentanoate + L-Glutamate -> 2-Oxoglutarate + L-Leucine  (cytosol)

19. AOOA_f
   2-Oxoglutarate + L-Histidinol phosphate -> L-Glutamate + 3-(Imidazol-4-yl)-2-oxopropyl phosphate  (cytosol)

20. ARGD
   L-Glutamate + H+ -> 4-Aminobutanoate + CO2  (cytosol)

21. GAL
   ATP C10H12N5O13P3 + L-Glutamate + Ammonium -> ADP C10H12N5O10P2 + L-Glutamine + H+ + Phosphate  (cytosol)

22. ASPS
   L-Aspartate + ATP C10H12N5O13P3 + L-Glutamine + H2O -> AMP C10H12N5O7P + L-Asparagine + L-Glutamate + H+ + Diphosphate  (cytosol)

23. ASNTL
   L-Asparagine + ATP C10H12N5O13P3 + TRNA Asn C10H17O10PR2 -> AMP C10H12N5O7P + L-Asparaginyl-tRNA(Asn) + H+ + Diphosphate  (cytosol)

24. ASNTAH
   L-Asparaginyl-tRNA(Asn) + H2O -> L-Asparagine + TRNA Asn C10H17O10PR2  (cytosol)

25. PS_asn_L_c
   L-Asparagine -> Asn_X_Ser/Thr + H2O  (cytosol)

26. Biomass_Chlamy_auto
   0.0370622 Acetate [cytosol] + 0.000504182 Alpha-Carotene [chloroplast] + 0.866035 L-Alanyl-tRNA(Ala) [cytosol] + 0.000100836 Antheraxanthin [thylakoid lumen] + 0.262071 L-Arabinose [cytosol] + 0.47517 L-Arginyl-tRNA(Arg) [cytosol] + 0.214593 L-Asparaginyl-tRNA(Asn) [cytosol] + 0.214593 L-Aspartyl-tRNA(Asp) [cytosol] + 0.001185 2'-O-all-cis-5,9,12,15-octadecatetraenoyl-sulfoquinovosyldiacylglycerol (2'-18:4(5,9,12,15)/18:1(11Z)/16:0) [cytosol] + 0.001185 2'-O-all-cis-5,9,12,15-octadecatetraenoyl-sulfoquinovosyldiacylglycerol (2'-18:4(5,9,12,15)/18:1(9Z)/16:0) [cytosol] + 0.00118721 2'-O-all-cis-5,9,12,15-octadecatetraenoyl-sulfoquinovosyldiacylglycerol (2'-18:4(5,9,12,15)/18:2(9Z,12Z)/16:0) [cytosol] + 0.00118944 2'-O-all-cis-5,9,12,15-octadecatetraenoyl-sulfoquinovosyldiacylglycerol (2'-18:4(5,9,12,15)/18:3(9Z,12Z,15Z)/16:0) [cytosol] + 0.00118279 2'-O-all-cis-5,9,12-octadecatrienoyl-sulfoquinovosyldiacylglycerol (2'-18:3(5,9,12)/18:1(11Z)/16:0) [cytosol] + 0.00118279 2'-O-all-cis-5,9,12-octadecatrienoyl-sulfoquinovosyldiacylglycerol (2'-18:3(5,9,12)/18:1(9Z)/16:0) [cytosol] + 0.001185 2'-O-all-cis-5,9,12-octadecatrienoyl-sulfoquinovosyldiacylglycerol (2'-18:3(5,9,12)/18:2(9Z,12Z)/16:0) [cytosol] + 0.00118722 2'-O-all-cis-5,9,12-octadecatrienoyl-sulfoquinovosyldiacylglycerol (2'-18:3(5,9,12)/18:3(9Z,12Z,15Z)/16:0) [cytosol] + 92.4316 ATP C10H12N5O13P3 [cytosol] + 2e-06 Biotin [cytosol] + 0.0252635 Butyrate (n-C4:0) [cytosol] + 0.00141171 Beta-Carotene [thylakoid lumen] + 0.0100836 chla [thylakoid lumen] + 0.0165469 Chlorophyll b [thylakoid lumen] + 0.0563843 CTP C9H12N3O14P3 [cytosol] + 0.00766402 L-Cysteinyl-tRNA(Cys) [cytosol] + 0.00122008 DATP C10H12N5O12P3 [cytosol] + 0.00217815 DCTP C9H12N3O13P3 [cytosol] + 0.0017281 Digalactosyldiacylglycerol (1-(9Z)-octadecenoyl,2-hexadecanoyl, 18:1(9Z)/16:0) [chloroplast] + 0.000299752 Digalactosyldiacylglycerol (1-(9Z)-octadecenoyl,2-(7Z)-hexadecenoyl, 18:1(9Z)/16:1(7Z)) [chloroplast] + 0.000299752 Digalactosyldiacylglycerol (1-(9Z)-octadecenoyl,2-(9Z)-hexadecenoyl, 18:1(9Z)/16:1(9Z)) [chloroplast] + 0.000400552 Digalactosyldiacylglycerol (1-(9Z)-octadecenoyl,2-(7Z,10Z)-hexadecadienoyl, 18:1(9Z)/16:2(7Z,10Z)) [chloroplast] + 0.000200717 Digalactosyldiacylglycerol (1-(9Z)-octadecenoyl,2-(4Z,7Z,10Z)-hexadecatrienoyl, 18:1(9Z)/16:3(4Z,7Z,10Z)) [chloroplast] + 0.000200717 Digalactosyldiacylglycerol (1-(9Z)-octadecenoyl,2-(7Z,10Z,13Z)-hexadecatrienoyl, 18:1(9Z)/16:3(7Z,10Z,13Z)) [chloroplast] + 0.00333054 Digalactosyldiacylglycerol (1-(9Z,12Z)-octadecadienoyl,2-hexadecanoyl, 18:2(9Z,12Z)/16:0) [chloroplast] + 0.00030041 Digalactosyldiacylglycerol (1-(9Z,12Z)-octadecadienoyl,2-(7Z)-hexadecenoyl, 18:2(9Z,12Z)/16:1(7Z)) [chloroplast] + 0.00030041 Digalactosyldiacylglycerol (1-(9Z,12Z)-octadecadienoyl,2-(9Z)-hexadecenoyl, 18:2(9Z,12Z)/16:1(9Z)) [chloroplast] + 0.000535244 Digalactosyldiacylglycerol (1-(9Z,12Z)-octadecadienoyl,2-(7Z,10Z)-hexadecadienoyl, 18:2(9Z,12Z)/16:2(7Z,10Z)) [chloroplast] + 0.000268213 Digalactosyldiacylglycerol (1-(9Z,12Z)-octadecadienoyl,2-(4Z,7Z,10Z)-hexadecatrienoyl, 18:2(9Z,12Z)/16:3(4Z,7Z,10Z)) [chloroplast] + 0.000268213 Digalactosyldiacylglycerol (1-(9Z,12Z)-octadecadienoyl,2-(7Z,10Z,13Z)-hexadecatrienoyl, 18:2(9Z,12Z)/16:3(7Z,10Z,13Z)) [chloroplast] + 0.00240328 Digalactosyldiacylglycerol (1-(9Z,12Z,15Z)-octadecatrienoyl,2-hexadecanoyl, 18:3(9Z,12Z,15Z)/16:0) [chloroplast] + 0.000536431 Digalactosyldiacylglycerol (1-(9Z,12Z,15Z)-octadecatrienoyl,2-(7Z,10Z)-hexadecadienoyl, 18:3(9Z,12Z,15Z)/16:2(7Z,10Z)) [chloroplast] + 0.000739223 Digalactosyldiacylglycerol (1-(9Z,12Z,15Z)-octadecatrienoyl,2-(4Z,7Z,10Z)-hexadecatrienoyl, 18:3(9Z,12Z,15Z)/16:3(4Z,7Z,10Z)) [chloroplast] + 0.000739223 Digalactosyldiacylglycerol (1-(9Z,12Z,15Z)-octadecatrienoyl,2-(7Z,10Z,13Z)-hexadecatrienoyl, 18:3(9Z,12Z,15Z)/16:3(7Z,10Z,13Z)) [chloroplast] + 0.000269407 Digalactosyldiacylglycerol (1-(9Z,12Z,15Z)-octadecatrienoyl,2-(4Z,7Z,10Z,13Z)-hexadecatetraenoyl, 18:3(9Z,12Z,15Z)/16:4(4Z,7Z,10Z,13Z)) [chloroplast] + 0.00217662 DGTP C10H12N5O13P3 [cytosol] + 7.6956e-05 Diacylglyceryl-N,N,N-trimethylhomoserine (16:0/18:1(11Z)) [cytosol] + 7.6956e-05 Diacylglyceryl-N,N,N-trimethylhomoserine (16:0/18:1(9Z)) [cytosol] + 0.00111119 Diacylglyceryl-N,N,N-trimethylhomoserine (16:0/18:2(9Z,12Z)) [cytosol] + 0.00389987 Diacylglyceryl-N,N,N-trimethylhomoserine (16:0/18:3(5Z,9Z,12Z)) [cytosol] + 0.00209495 Diacylglyceryl-N,N,N-trimethylhomoserine (16:0/18:4(5Z,9Z,12Z,15Z)) [cytosol] + 7.43346e-05 Diacylglyceryl-N,N,N-trimethylhomoserine (18:1(11Z)/18:1(11Z)) [cytosol] + 7.43346e-05 Diacylglyceryl-N,N,N-trimethylhomoserine (18:1(11Z)/18:1(9Z)) [cytosol] + 0.000201233 Diacylglyceryl-N,N,N-trimethylhomoserine (18:1(11Z)/18:2(9Z,12Z)) [cytosol] + 0.000403535 Diacylglyceryl-N,N,N-trimethylhomoserine (18:1(11Z)/18:3(5Z,9Z,12Z)) [cytosol] + 0.000269737 Diacylglyceryl-N,N,N-trimethylhomoserine (18:1(11Z)/18:4(5Z,9Z,12Z,15Z)) [cytosol] + 7.43346e-05 Diacylglyceryl-N,N,N-trimethylhomoserine (18:1(9Z)/18:1(11Z)) [cytosol] + 7.43346e-05 Diacylglyceryl-N,N,N-trimethylhomoserine (18:1(9Z)/18:1(9Z)) [cytosol] + 0.000201233 Diacylglyceryl-N,N,N-trimethylhomoserine (18:1(9Z)/18:2(9Z,12Z)) [cytosol] + 0.000403535 Diacylglyceryl-N,N,N-trimethylhomoserine (18:1(9Z)/18:3(5Z,9Z,12Z)) [cytosol] + 0.000269737 Diacylglyceryl-N,N,N-trimethylhomoserine (18:1(9Z)/18:4(5Z,9Z,12Z,15Z)) [cytosol] + 7.45306e-05 Diacylglyceryl-N,N,N-trimethylhomoserine (18:2(9Z,12Z)/18:1(11Z)) [cytosol] + 7.45306e-05 Diacylglyceryl-N,N,N-trimethylhomoserine (18:2(9Z,12Z)/18:1(9Z)) [cytosol] + 0.00040353 Diacylglyceryl-N,N,N-trimethylhomoserine (18:2(9Z,12Z)/18:2(9Z,12Z)) [cytosol] + 0.00161842 Diacylglyceryl-N,N,N-trimethylhomoserine (18:2(9Z,12Z)/18:3(5Z,9Z,12Z)) [cytosol] + 7.5126e-05 Diacylglyceryl-N,N,N-trimethylhomoserine (18:2(9Z,12Z)/18:4(5Z,9Z,12Z,15Z)) [cytosol] + 0.000336279 Diacylglyceryl-N,N,N-trimethylhomoserine (18:3(9Z,12Z,15Z)/18:1(11Z)) [cytosol] + 0.000336279 Diacylglyceryl-N,N,N-trimethylhomoserine (18:3(9Z,12Z,15Z)/18:1(9Z)) [cytosol] + 0.00108183 Diacylglyceryl-N,N,N-trimethylhomoserine (18:3(9Z,12Z,15Z)/18:3(5Z,9Z,12Z)) [cytosol] + 0.000406767 Diacylglyceryl-N,N,N-trimethylhomoserine (18:3(9Z,12Z,15Z)/18:4(5Z,9Z,12Z,15Z)) [cytosol] + 0.00122093 DTTP C10H13N2O14P3 [cytosol] + 0.000223 FAD [cytosol] + 0.348498 D-Galactose [cytosol] + 0.256745 L-Glutaminyl-tRNA(Gln) [cytosol] + 0.256745 L-Glutamyl-tRNA(Glu) [cytosol] + 0.0120835 Glycerol [cytosol] + 0.325721 Glycyl-tRNA(Gly) [cytosol] + 5.9e-05 Reduced glutathione [cytosol] + 0.0563447 GTP C10H12N5O14P3 [cytosol] + 92.4 H2O [cytosol] + 0.00383201 L-Histidyl-tRNA(His) [cytosol] + 0.103464 L-Isoleucyl-tRNA(Ile) [cytosol] + 0.260577 L-Leucyl-tRNA(Leu) [cytosol] + 0.000655436 Loroxanthin [thylakoid lumen] + 0.00126045 Lutein [thylakoid lumen] + 0.0574802 L-Lysine-tRNA (Lys) [cytosol] + 0.164181 D-Mannose [cytosol] + 0.00766402 L-Methionyl-tRNA (Met) [cytosol] + 0.000200493 Monogalactosyldiacylglycerol (1-(9Z,12Z)-octadecadienoyl,2-hexadecanoyl, 18:2(9Z,12Z)/16:0) [chloroplast] + 0.00020103 Monogalactosyldiacylglycerol (1-(9Z,12Z)-octadecadienoyl,2-(7Z)-hexadecenoyl, 18:2(9Z,12Z)/16:1(7Z)) [chloroplast] + 0.00020103 Monogalactosyldiacylglycerol (1-(9Z,12Z)-octadecadienoyl,2-(9Z)-hexadecenoyl, 18:2(9Z,12Z)/16:1(9Z)) [chloroplast] + 0.000403142 Monogalactosyldiacylglycerol (1-(9Z,12Z)-octadecadienoyl,2-(7Z,10Z)-hexadecadienoyl, 18:2(9Z,12Z)/16:2(7Z,10Z)) [chloroplast] + 0.000404224 Monogalactosyldiacylglycerol (1-(9Z,12Z)-octadecadienoyl,2-(4Z,7Z,10Z)-hexadecatrienoyl, 18:2(9Z,12Z)/16:3(4Z,7Z,10Z)) [chloroplast] + 0.000404224 Monogalactosyldiacylglycerol (1-(9Z,12Z)-octadecadienoyl,2-(7Z,10Z,13Z)-hexadecatrienoyl, 18:2(9Z,12Z)/16:3(7Z,10Z,13Z)) [chloroplast] + 0.00324254 Monogalactosyldiacylglycerol (1-(9Z,12Z)-octadecadienoyl,2-(4Z,7Z,10Z,13Z)-hexadecatetraenoyl, 18:2(9Z,12Z)/16:4(4Z,7Z,10Z,13Z)) [chloroplast] + 0.00020103 Monogalactosyldiacylglycerol (1-(9Z,12Z,15Z)-octadecatrienoyl,2-hexadecanoyl, 18:3(9Z,12Z,15Z)/16:0) [chloroplast] + 0.00040423 Monogalactosyldiacylglycerol (1-(9Z,12Z,15Z)-octadecatrienoyl,2-(7Z,10Z)-hexadecadienoyl, 18:3(9Z,12Z,15Z)/16:2(7Z,10Z)) [chloroplast] + 0.00324254 Monogalactosyldiacylglycerol (1-(9Z,12Z,15Z)-octadecatrienoyl,2-(4Z,7Z,10Z)-hexadecatrienoyl, 18:3(9Z,12Z,15Z)/16:3(4Z,7Z,10Z)) [chloroplast] + 0.00324254 Monogalactosyldiacylglycerol (1-(9Z,12Z,15Z)-octadecatrienoyl,2-(7Z,10Z,13Z)-hexadecatrienoyl, 18:3(9Z,12Z,15Z)/16:3(7Z,10Z,13Z)) [chloroplast] + 0.0284491 Monogalactosyldiacylglycerol (1-(9Z,12Z,15Z)-octadecatrienoyl,2-(4Z,7Z,10Z,13Z)-hexadecatetraenoyl, 18:3(9Z,12Z,15Z)/16:4(4Z,7Z,10Z,13Z)) [chloroplast] + 0.001787 NAD+ [cytosol] + 4.5e-05 NADH [cytosol] + 0.000112 NADP+ [cytosol] + 0.000335 NADPH [cytosol] + 0.0005546 Neoxanthin [thylakoid lumen] + 0.00191944 1-Phosphatidyl-D-myo-inositol (1-(11Z)-octadecenoyl,2-hexadecanoyl, 18:1(11Z)/16:0) [cytosol] + 0.000258387 1-Phosphatidyl-D-myo-inositol (1-(9Z)-octadecenoyl,2-hexadecanoyl, 18:1(9Z)/16:0) [cytosol] + 0.00234571 Phosphatidylethanolamine (18:0/18:3(5Z,9Z,12Z)) [cytosol] + 0.000653357 Phosphatidylethanolamine (18:0/18:4(5Z,9Z,12Z,15Z)) [cytosol] + 0.00310733 Phosphatidylethanolamine (18:1(11Z)/18:3(5Z,9Z,12Z)) [cytosol] + 0.000127175 Phosphatidylethanolamine (18:1(11Z)/18:4(5Z,9Z,12Z,15Z)) [cytosol] + 9.41615e-05 Phosphatidylethanolamine (18:1(9Z)/18:3(5Z,9Z,12Z)) [cytosol] + 3.85379e-06 Phosphatidylethanolamine (18:1(9Z)/18:4(5Z,9Z,12Z,15Z)) [cytosol] + 0.000196544 Phosphatidylethanolamine (18:2(9Z,12Z)/18:3(5Z,9Z,12Z)) [cytosol] + 0.000611114 Phosphatidylglycerol (1-(11Z)-octadecenoyl,2-hexadecanoyl, 18:1(11Z)/16:0) [chloroplast] + 0.000449362 Phosphatidylglycerol (1-(11Z)-octadecenoyl,2-(3E)-hexadecenoyl, 18:1(11Z)/16:1(3E)) [chloroplast] + 0.000611114 Phosphatidylglycerol (1-(9Z)-octadecenoyl,2-hexadecanoyl, 18:1(9Z)/16:0) [chloroplast] + 0.000449362 Phosphatidylglycerol (1-(9Z)-octadecenoyl,2-(3E)-hexadecenoyl, 18:1(9Z)/16:1(3E)) [chloroplast] + 0.00073531 Phosphatidylglycerol (1-(9Z,12Z)-octadecadienoyl,2-hexadecanoyl, 18:2(9Z,12Z)/16:0) [chloroplast] + 0.00335883 Phosphatidylglycerol (1-(9Z,12Z)-octadecadienoyl,2-(3E)-hexadecenoyl, 18:2(9Z,12Z)/16:1(3E)) [chloroplast] + 0.000737304 Phosphatidylglycerol (1-(9Z,12Z,15Z)-octadecatrienoyl,2-hexadecanoyl, 18:3(9Z,12Z,15Z)/16:0) [chloroplast] + 0.00123218 Phosphatidylglycerol (1-(9Z,12Z,15Z)-octadecatrienoyl,2-(3E)-hexadecenoyl, 18:3(9Z,12Z,15Z)/16:1(3E)) [chloroplast] + 0.107296 L-Phenylalanyl-tRNA(Phe) [cytosol] + 0.030046 Propionate (n-C3:0) [cytosol] + 0.149448 L-Prolyl-tRNA(Pro) [cytosol] + 1.03784e-06 Rhodopsin [compartment s] + 0.0651442 L-Seryl-tRNA(Ser) [cytosol] + 0.00244536 Sulfoquinovosyldiacylglycerol (n-C16 0) [chloroplast] + 0.000483215 Sulfoquinovosyldiacylglycerol (1-(11Z)-octadecenoyl,2-hexadecanoyl, 18:1(11Z)/16:0) [chloroplast] + 0.000483215 Sulfoquinovosyldiacylglycerol (1-(9Z)-octadecenoyl,2-hexadecanoyl, 18:1(9Z)/16:0) [chloroplast] + 0.000726603 Sulfoquinovosyldiacylglycerol (1-(9Z,12Z)-octadecadienoyl,2-hexadecanoyl, 18:2(9Z,12Z)/16:0) [chloroplast] + 0.000776961 Sulfoquinovosyldiacylglycerol (1-(9Z,12Z,15Z)-octadecatrienoyl,2-hexadecanoyl, 18:3(9Z,12Z,15Z)/16:0) [chloroplast] + 0.00320396 Starch n=300 repeat units (80 repeat units amylose, 220 repeat units amylopectin, corresponds to maize starch) [chloroplast] + 0.00132863 Triacylglycerol (16:0/18:1(11Z)/16:0) [cytosol] + 0.00128536 Triacylglycerol (16:0/18:1(11Z)/18:0) [cytosol] + 0.00128838 Triacylglycerol (16:0/18:1(11Z)/18:1(11Z)) [cytosol] + 0.00128838 Triacylglycerol (16:0/18:1(11Z)/18:1(9Z)) [cytosol] + 0.00129445 Triacylglycerol (16:0/18:1(11Z)/18:3(5Z,9Z,12Z)) [cytosol] + 0.0012975 Triacylglycerol (16:0/18:1(11Z)/18:4(5Z,9Z,12Z,15Z)) [cytosol] + 0.00132863 Triacylglycerol (16:0/18:1(9Z)/16:0) [cytosol] + 0.00128536 Triacylglycerol (16:0/18:1(9Z)/18:0) [cytosol] + 0.00128838 Triacylglycerol (16:0/18:1(9Z)/18:1(11Z)) [cytosol] + 0.00128838 Triacylglycerol (16:0/18:1(9Z)/18:1(9Z)) [cytosol] + 0.00129445 Triacylglycerol (16:0/18:1(9Z)/18:3(5Z,9Z,12Z)) [cytosol] + 0.0012975 Triacylglycerol (16:0/18:1(9Z)/18:4(5Z,9Z,12Z,15Z)) [cytosol] + 0.00128536 Triacylglycerol (18:0/18:1(9Z)/16:0) [cytosol] + 0.00124483 Triacylglycerol (18:0/18:1(9Z)/18:0) [cytosol] + 0.00124766 Triacylglycerol (18:0/18:1(9Z)/18:1(11Z)) [cytosol] + 0.00124766 Triacylglycerol (18:0/18:1(9Z)/18:1(9Z)) [cytosol] + 0.00125335 Triacylglycerol (18:0/18:1(9Z)/18:3(5Z,9Z,12Z)) [cytosol] + 0.00125621 Triacylglycerol (18:0/18:1(9Z)/18:4(5Z,9Z,12Z,15Z)) [cytosol] + 0.00128838 Triacylglycerol (18:1(11Z)/18:1(11Z)/16:0) [cytosol] + 0.00124766 Triacylglycerol (18:1(11Z)/18:1(11Z)/18:0) [cytosol] + 0.00125051 Triacylglycerol (18:1(11Z)/18:1(11Z)/18:1(11Z)) [cytosol] + 0.00125051 Triacylglycerol (18:1(11Z)/18:1(11Z)/18:1(9Z)) [cytosol] + 0.00125622 Triacylglycerol (18:1(11Z)/18:1(11Z)/18:3(5Z,9Z,12Z)) [cytosol] + 0.0012591 Triacylglycerol (18:1(11Z)/18:1(11Z)/18:4(5Z,9Z,12Z,15Z)) [cytosol] + 0.00128838 Triacylglycerol (18:1(11Z)/18:1(9Z)/16:0) [cytosol] + 0.00124766 Triacylglycerol (18:1(11Z)/18:1(9Z)/18:0) [cytosol] + 0.00125051 Triacylglycerol (18:1(11Z)/18:1(9Z)/18:1(11Z)) [cytosol] + 0.00125051 Triacylglycerol (18:1(11Z)/18:1(9Z)/18:1(9Z)) [cytosol] + 0.00125622 Triacylglycerol (18:1(11Z)/18:1(9Z)/18:3(5Z,9Z,12Z)) [cytosol] + 0.0012591 Triacylglycerol (18:1(11Z)/18:1(9Z)/18:4(5Z,9Z,12Z,15Z)) [cytosol] + 0.00128838 Triacylglycerol (18:1(9Z)/18:1(11Z)/16:0) [cytosol] + 0.00124766 Triacylglycerol (18:1(9Z)/18:1(11Z)/18:0) [cytosol] + 0.00125051 Triacylglycerol (18:1(9Z)/18:1(11Z)/18:1(11Z)) [cytosol] + 0.00125051 Triacylglycerol (18:1(9Z)/18:1(11Z)/18:1(9Z)) [cytosol] + 0.00125622 Triacylglycerol (18:1(9Z)/18:1(11Z)/18:3(5Z,9Z,12Z)) [cytosol] + 0.0012591 Triacylglycerol (18:1(9Z)/18:1(11Z)/18:4(5Z,9Z,12Z,15Z)) [cytosol] + 0.00128838 Triacylglycerol (18:1(9Z)/18:1(9Z)/16:0) [cytosol] + 0.00124766 Triacylglycerol (18:1(9Z)/18:1(9Z)/18:0) [cytosol] + 0.00125051 Triacylglycerol (18:1(9Z)/18:1(9Z)/18:1(11Z)) [cytosol] + 0.00125051 Triacylglycerol (18:1(9Z)/18:1(9Z)/18:1(9Z)) [cytosol] + 0.00125622 Triacylglycerol (18:1(9Z)/18:1(9Z)/18:3(5Z,9Z,12Z)) [cytosol] + 0.0012591 Triacylglycerol (18:1(9Z)/18:1(9Z)/18:4(5Z,9Z,12Z,15Z)) [cytosol] + 0.000223 Thiamin monophosphate [cytosol] + 0.260577 L-Threonyl-tRNA(Thr) [cytosol] + 0.00383201 L-Tryptophanyl-tRNA(Trp) [cytosol] + 0.00383201 L-Tyrosyl-tRNA(Tyr) [cytosol] + 0.0316053 UTP C9H11N2O15P3 [cytosol] + 0.187769 L-Valyl-tRNA(Val) [cytosol] + 0.000352927 Violaxanthin [thylakoid lumen] + 0.000302509 zaxan [thylakoid lumen] -> 92.4 ADP C10H12N5O10P2 [cytosol] + 92.4 H+ [cytosol] + 92.4 Phosphate [cytosol] + 0.866035 TRNA(Ala) [cytosol] + 0.47517 TRNA(Arg) [cytosol] + 0.214593 TRNA Asn C10H17O10PR2 [cytosol] + 0.214593 TRNA(Asp) [cytosol] + 0.00766402 TRNA(Cys) [cytosol] + 0.256745 TRNA(Gln) [cytosol] + 0.256745 TRNA (Glu) [cytosol] + 0.325721 TRNA(Gly) [cytosol] + 0.00383201 TRNA(His) [cytosol] + 0.103464 TRNA(Ile) [cytosol] + 0.260577 TRNA(Leu) [cytosol] + 0.0574802 TRNA(Lys) [cytosol] + 0.00766402 TRNA(Met) [cytosol] + 0.107296 TRNA(Phe) [cytosol] + 0.149448 TRNA(Pro) [cytosol] + 0.0651442 TRNA(Ser) [cytosol] + 0.260577 TRNA(Thr) [cytosol] + 0.00383201 TRNA(Trp) [cytosol] + 0.00383201 TRNA(Tyr) [cytosol] + 0.187769 TRNA(Val) [cytosol]

27. ARGT
   L-Arginine + ATP C10H12N5O13P3 + TRNA(Arg) -> AMP C10H12N5O7P + L-Arginyl-tRNA(Arg) + H+ + Diphosphate  (cytosol)

28. ARGTAH
   L-Arginyl-tRNA(Arg) + H2O -> L-Arginine + TRNA(Arg)  (cytosol)

29. ASPTL
   L-Aspartate + ATP C10H12N5O13P3 + TRNA(Asp) -> AMP C10H12N5O7P + L-Aspartyl-tRNA(Asp) + H+ + Diphosphate  (cytosol)

30. ASPTAH
   L-Aspartyl-tRNA(Asp) + H2O -> L-Aspartate + TRNA(Asp)  (cytosol)

31. ASPO
   L-Aspartate + H2O + O2 -> Hydrogen peroxide + Ammonium + Oxaloacetate  (cytosol)

32. ASPAT_b
   L-Glutamate + Oxaloacetate -> 2-Oxoglutarate + L-Aspartate  (cytosol)

33. ASPAT_f
   2-Oxoglutarate + L-Aspartate -> L-Glutamate + Oxaloacetate  (cytosol)

34. GLUTL
   ATP C10H12N5O13P3 + L-Glutamate + TRNA (Glu) -> AMP C10H12N5O7P + L-Glutamyl-tRNA(Glu) + H+ + Diphosphate  (cytosol)

35. GLUTAH
   L-Glutamyl-tRNA(Glu) + H2O -> L-Glutamate + TRNA (Glu)  (cytosol)

36. MOTA
   2-keto-4-methylthiobutyrate + L-Glutamate -> 2-Oxoglutarate + L-Methionine  (cytosol)

37. TAT_f
   2-Oxoglutarate + L-Tyrosine -> 3-(4-Hydroxyphenyl)pyruvate + L-Glutamate  (cytosol)

38. HPPD
   3-(4-Hydroxyphenyl)pyruvate + O2 -> CO2 + Homogentisate C8H7O4  (cytosol)

39. HGDO
   Homogentisate C8H7O4 + O2 -> 4 Maleylacetoacetate C8H6O6 + H+  (cytosol)

40. MAAI
   4 Maleylacetoacetate C8H6O6 -> 4 Fumarylacetoacetate C8H6O6  (cytosol)

41. FAA
   4 Fumarylacetoacetate C8H6O6 + H2O -> Acetoacetate + Fumarate + H+  (cytosol)

42. AIAL_b
   5-Amino-1-(5-Phospho-D-ribosyl)imidazole-4-carboxamide + Fumarate -> (S)-2-[5-Amino-1-(5-phospho-D-ribosyl)imidazole-4-carboxamido]succinate  (cytosol)

43. AIAL_f
   (S)-2-[5-Amino-1-(5-phospho-D-ribosyl)imidazole-4-carboxamido]succinate -> 5-Amino-1-(5-Phospho-D-ribosyl)imidazole-4-carboxamide + Fumarate  (cytosol)

44. FPAIF_f
   10-Formyltetrahydrofolate + 5-Amino-1-(5-Phospho-D-ribosyl)imidazole-4-carboxamide -> 5-Formamido-1-(5-phospho-D-ribosyl)imidazole-4-carboxamide + 5,6,7,8-Tetrahydrofolate  (cytosol)

45. ICH_f
   5-Formamido-1-(5-phospho-D-ribosyl)imidazole-4-carboxamide -> H2O + IMP C10H11N4O8P  (cytosol)

46. I5NT
   H2O + IMP C10H11N4O8P -> Inosine + Phosphate  (cytosol)

47. ISRH
   H2O + Inosine -> Hypoxanthine + D-Ribose  (cytosol)

48. HPRT_f
   Hypoxanthine + 5-Phospho-alpha-D-ribose 1-diphosphate -> IMP C10H11N4O8P + Diphosphate  (cytosol)

49. HPRT_b
   IMP C10H11N4O8P + Diphosphate -> Hypoxanthine + 5-Phospho-alpha-D-ribose 1-diphosphate  (cytosol)

50. XANDH
   H2O + Hypoxanthine + NAD+ -> H+ + NADH + Xanthine  (cytosol)

51. XPPRT_f
   5-Phospho-alpha-D-ribose 1-diphosphate + Xanthine -> Diphosphate + Xanthosine 5'-phosphate  (cytosol)

52. GMPS_glu
   ATP C10H12N5O13P3 + L-Glutamine + H2O + Xanthosine 5'-phosphate -> AMP C10H12N5O7P + L-Glutamate + GMP C10H12N5O8P + 2 H+ + Diphosphate  (cytosol)

53. POAT_f
   L-Glutamate + Phenylpyruvate -> 2-Oxoglutarate + L-Phenylalanine  (cytosol)

54. BCTA_glu_f
   2-Oxoglutarate + L-Leucine -> 4-Methyl-2-oxopentanoate + L-Glutamate  (cytosol)

55. BCTA_f
   (S)-3-Methyl-2-oxopentanoate + L-Glutamate -> 2-Oxoglutarate + L-Isoleucine  (cytosol)

56. BCTA_val
   2-Oxoglutarate + L-Valine -> 3-Methyl-2-oxobutanoate + L-Glutamate  (cytosol)

57. ALAAT_b
   L-Glutamate + Pyruvate -> 2-Oxoglutarate + L-Alanine  (cytosol)

58. AOTA_b
   N2-Acetyl-L-ornithine + 2-Oxoglutarate -> N-Acetyl-L-glutamate 5-semialdehyde + L-Glutamate  (cytosol)

59. AOOA_b
   L-Glutamate + 3-(Imidazol-4-yl)-2-oxopropyl phosphate -> 2-Oxoglutarate + L-Histidinol phosphate  (cytosol)

60. POAT_b
   2-Oxoglutarate + L-Phenylalanine -> L-Glutamate + Phenylpyruvate  (cytosol)

61. TAT_b
   3-(4-Hydroxyphenyl)pyruvate + L-Glutamate -> 2-Oxoglutarate + L-Tyrosine  (cytosol)

62. ICDH_b
   2-Oxoglutarate + CO2 + NADPH -> Isocitrate + NADP+  (cytosol)

63. ICDH_nad
   Isocitrate + NAD+ -> 2-Oxoglutarate + CO2 + NADH  (cytosol)

64. BCTA_b
   2-Oxoglutarate + L-Isoleucine -> (S)-3-Methyl-2-oxopentanoate + L-Glutamate  (cytosol)

65. ICDH_f
   Isocitrate + NADP+ -> 2-Oxoglutarate + CO2 + NADPH  (cytosol)

66. TYRTL
   ATP C10H12N5O13P3 + TRNA(Tyr) + L-Tyrosine -> AMP C10H12N5O7P + H+ + Diphosphate + L-Tyrosyl-tRNA(Tyr)  (cytosol)

67. TYRTAAH
   H2O + L-Tyrosyl-tRNA(Tyr) -> TRNA(Tyr) + L-Tyrosine  (cytosol)

68. SPTA_b
   L-Alanine + Hydroxypyruvate -> Pyruvate + L-Serine  (cytosol)

69. SPTA_f
   Pyruvate + L-Serine -> L-Alanine + Hydroxypyruvate  (cytosol)

70. GLYDH
   H+ + Hydroxypyruvate + NADH -> glyc_R + NAD+  (cytosol)

71. GLYALDOR_f
   glyc_R + 2 H+ + NADH -> D-Glyceraldehyde + H2O + NAD+  (cytosol)

72. GLYALDOR_b
   D-Glyceraldehyde + H2O + NAD+ -> glyc_R + 2 H+ + NADH  (cytosol)

73. GLYCOR_nadp_f
   glyc_R + NADP+ -> H+ + Hydroxypyruvate + NADPH  (cytosol)

74. GLYCOR_nadp_b
   H+ + Hydroxypyruvate + NADPH -> glyc_R + NADP+  (cytosol)

75. PCr
   ATP C10H12N5O13P3 + Bicarbonate + Pyruvate -> ADP C10H12N5O10P2 + H+ + Oxaloacetate + Phosphate  (cytosol)

76. THRAL2_b
   Ammonium + Pyruvate -> D-Serine  (cytosol)

77. THRAL2_f
   D-Serine -> Ammonium + Pyruvate  (cytosol)

78. SERTL
   ATP C10H12N5O13P3 + L-Serine + TRNA(Ser) -> AMP C10H12N5O7P + H+ + Diphosphate + L-Seryl-tRNA(Ser)  (cytosol)

79. SERTAH
   H2O + L-Seryl-tRNA(Ser) -> L-Serine + TRNA(Ser)  (cytosol)

80. ILETL
   ATP C10H12N5O13P3 + L-Isoleucine + TRNA(Ile) -> AMP C10H12N5O7P + H+ + L-Isoleucyl-tRNA(Ile) + Diphosphate  (cytosol)

81. ILETAH
   H2O + L-Isoleucyl-tRNA(Ile) -> L-Isoleucine + TRNA(Ile)  (cytosol)

82. PHETL
   ATP C10H12N5O13P3 + L-Phenylalanine + TRNA(Phe) -> AMP C10H12N5O7P + H+ + L-Phenylalanyl-tRNA(Phe) + Diphosphate  (cytosol)

83. PHETAH
   H2O + L-Phenylalanyl-tRNA(Phe) -> L-Phenylalanine + TRNA(Phe)  (cytosol)

84. AGPT
   ATP C10H12N5O13P3 + GMP C10H12N5O8P -> ADP C10H12N5O10P2 + GDP C10H12N5O11P2  (cytosol)

85. X5NT
   H2O + Xanthosine 5'-phosphate -> Phosphate + Xanthosine  (cytosol)

86. XTSNRH
   H2O + Xanthosine -> D-Ribose + Xanthine  (cytosol)

87. XNDH
   H2O + NAD+ + Xanthine -> H+ + NADH + Urate C5H4N4O3  (cytosol)

88. XPPRT_b
   Diphosphate + Xanthosine 5'-phosphate -> 5-Phospho-alpha-D-ribose 1-diphosphate + Xanthine  (cytosol)

89. ADPART
   ATP C10H12N5O13P3 + 5-Phospho-alpha-D-ribose 1-diphosphate -> Diphosphate + 1-(5-Phosphoribosyl)-ATP  (cytosol)

90. PRADP
   H2O + 1-(5-Phosphoribosyl)-ATP -> H+ + Diphosphate + 1-(5-Phosphoribosyl)-AMP  (cytosol)

91. PRACH+PRICI
   H2O + 1-(5-Phosphoribosyl)-AMP -> 5-[(5-phospho-1-deoxyribulos-1-ylamino)methylideneamino]-1-(5-phosphoribosyl)imidazole-4-carboxamide  (cytosol)

92. IMGPS
   L-Glutamine + 5-[(5-phospho-1-deoxyribulos-1-ylamino)methylideneamino]-1-(5-phosphoribosyl)imidazole-4-carboxamide -> 5-Amino-1-(5-Phospho-D-ribosyl)imidazole-4-carboxamide + D-erythro-1-(Imidazol-4-yl)glycerol 3-phosphate + L-Glutamate + H+  (cytosol)

93. IGPD
   D-erythro-1-(Imidazol-4-yl)glycerol 3-phosphate -> H2O + 3-(Imidazol-4-yl)-2-oxopropyl phosphate  (cytosol)

94. APPRT_f
   Adenine + 5-Phospho-alpha-D-ribose 1-diphosphate -> AMP C10H12N5O7P + Diphosphate  (cytosol)

95. PRDPAR
   L-Glutamine + H2O + 5-Phospho-alpha-D-ribose 1-diphosphate -> L-Glutamate + Diphosphate + 5-Phospho-beta-D-ribosylamine  (cytosol)

96. ORPRT_b
   Orotate C5H3N2O4 + 5-Phospho-alpha-D-ribose 1-diphosphate -> Orotidine 5'-phosphate + Diphosphate  (cytosol)

97. ORPRT_f
   Orotidine 5'-phosphate + Diphosphate -> Orotate C5H3N2O4 + 5-Phospho-alpha-D-ribose 1-diphosphate  (cytosol)

98. DHRO_b
   Hydrogen peroxide + Orotate C5H3N2O4 -> dhor_S + O2  (cytosol)

99. DHRO_f
   dhor_S + O2 -> Hydrogen peroxide + Orotate C5H3N2O4  (cytosol)

100. UPRT_b
   5-Phospho-alpha-D-ribose 1-diphosphate + Uracil -> Diphosphate + UMP C9H11N2O9P  (cytosol)

101. UPRT_f
   Diphosphate + UMP C9H11N2O9P -> 5-Phospho-alpha-D-ribose 1-diphosphate + Uracil  (cytosol)

102. DHDH_b
   H+ + NADPH + Uracil -> 5,6-dihydrouracil + NADP+  (cytosol)

103. DHDH_f
   5,6-dihydrouracil + NADP+ -> H+ + NADPH + Uracil  (cytosol)

104. UMPP
   H2O + UMP C9H11N2O9P -> Phosphate + Uridine  (cytosol)

105. AUPT
   ATP C10H12N5O13P3 + Uridine -> ADP C10H12N5O10P2 + H+ + UMP C9H11N2O9P  (cytosol)

106. GTUP
   GTP C10H12N5O14P3 + Uridine -> GDP C10H12N5O11P2 + H+ + UMP C9H11N2O9P  (cytosol)

107. ITUP
   ITP C10H11N4O14P3 + Uridine -> H+ + IDP C10H11N4O11P2 + UMP C9H11N2O9P  (cytosol)

108. ATID
   ATP C10H12N5O13P3 + IDP C10H11N4O11P2 -> ADP C10H12N5O10P2 + ITP C10H11N4O14P3  (cytosol)

109. ITPA
   H2O + ITP C10H11N4O14P3 -> H+ + IDP C10H11N4O11P2 + Phosphate  (cytosol)

110. ORPDC
   H+ + Orotidine 5'-phosphate -> CO2 + UMP C9H11N2O9P  (cytosol)

111. ICH_b
   H2O + IMP C10H11N4O8P -> 5-Formamido-1-(5-phospho-D-ribosyl)imidazole-4-carboxamide  (cytosol)

112. FPAIF_b
   5-Formamido-1-(5-phospho-D-ribosyl)imidazole-4-carboxamide + 5,6,7,8-Tetrahydrofolate -> 10-Formyltetrahydrofolate + 5-Amino-1-(5-Phospho-D-ribosyl)imidazole-4-carboxamide  (cytosol)

113. FTHDF
   10-Formyltetrahydrofolate + H2O -> Formate + H+ + 5,6,7,8-Tetrahydrofolate  (cytosol)

114. FPGFT_b
   N2-Formyl-N1-(5-phospho-D-ribosyl)glycinamide + H+ + 5,6,7,8-Tetrahydrofolate -> 10-Formyltetrahydrofolate + N1-(5-Phospho-D-ribosyl)glycinamide  (cytosol)

115. FTHFO
   10-Formyltetrahydrofolate + H2O + NADP+ -> CO2 + H+ + NADPH + 5,6,7,8-Tetrahydrofolate  (cytosol)

116. FPGFT_f
   10-Formyltetrahydrofolate + N1-(5-Phospho-D-ribosyl)glycinamide -> N2-Formyl-N1-(5-phospho-D-ribosyl)glycinamide + H+ + 5,6,7,8-Tetrahydrofolate  (cytosol)

117. MAT
   ATP C10H12N5O13P3 + H2O + L-Methionine -> S-Adenosyl-L-methionine + Phosphate + Diphosphate  (cytosol)

118. AMPMPFL
   5-amino-1-(5-phospho-D-ribosyl)imidazole + S-Adenosyl-L-methionine -> ampmp + Carbon monoxide + 5'-Deoxyadenosine + Formate + H+ + L-Methionine  (cytosol)

119. AMPMPPT
   ampmp + ATP C10H12N5O13P3 -> ADP C10H12N5O10P2 + ampmpp  (cytosol)

120. AMPMPPMT
   ampmpp + cmtep + 2 H+ -> CO2 + Diphosphate + Thiamin monophosphate  (cytosol)

121. METTL
   ATP C10H12N5O13P3 + L-Methionine + TRNA(Met) -> AMP C10H12N5O7P + H+ + L-Methionyl-tRNA (Met) + Diphosphate  (cytosol)

122. METTAH
   H2O + L-Methionyl-tRNA (Met) -> L-Methionine + TRNA(Met)  (cytosol)

123. AROAT2
   L-Aspartate + Prephenate -> aro_L + H+ + Oxaloacetate  (cytosol)

124. AROHL
   aro_L + 2 H+ -> CO2 + H2O + L-Phenylalanine  (cytosol)

125. PRAIS
   5-amino-1-(5-phospho-D-ribosyl)imidazole-4-carboxylate + L-Aspartate + ATP C10H12N5O13P3 -> (S)-2-[5-Amino-1-(5-phospho-D-ribosyl)imidazole-4-carboxamido]succinate + ADP C10H12N5O10P2 + H+ + Phosphate  (cytosol)

126. CYSTL
   ATP C10H12N5O13P3 + L-Cysteine + TRNA(Cys) -> AMP C10H12N5O7P + L-Cysteinyl-tRNA(Cys) + H+ + Diphosphate  (cytosol)

127. CYSTAH
   L-Cysteinyl-tRNA(Cys) + H2O -> L-Cysteine + TRNA(Cys)  (cytosol)

128. GLNTL
   ATP C10H12N5O13P3 + L-Glutamine + TRNA(Gln) -> AMP C10H12N5O7P + L-Glutaminyl-tRNA(Gln) + H+ + Diphosphate  (cytosol)

129. GLNTAH
   L-Glutaminyl-tRNA(Gln) + H2O -> L-Glutamine + TRNA(Gln)  (cytosol)

130. DNGAL
   ATP C10H12N5O13P3 + Deamino-NAD+ + L-Glutamine + H2O -> AMP C10H12N5O7P + L-Glutamate + H+ + NAD+ + Diphosphate  (cytosol)

131. HCGAL
   2 ATP C10H12N5O13P3 + L-Glutamine + H2O + Bicarbonate -> 2 ADP C10H12N5O10P2 + Carbamoyl phosphate + L-Glutamate + 2 H+ + Phosphate  (cytosol)

132. UTGAL
   ATP C10H12N5O13P3 + L-Glutamine + H2O + UTP C9H11N2O15P3 -> ADP C10H12N5O10P2 + CTP C9H12N3O14P3 + L-Glutamate + 2 H+ + Phosphate  (cytosol)

133. CTPH
   CTP C9H12N3O14P3 + H2O -> CDP C9H12N3O11P2 + H+ + Phosphate  (cytosol)

134. ATCD
   ATP C10H12N5O13P3 + CDP C9H12N3O11P2 -> ADP C10H12N5O10P2 + CTP C9H12N3O14P3  (cytosol)